GCA_003697165.2 (dienerlab/2026_strain_course): D-glucarate degradation I
Organism: an organism or community that the file does not name
7 reactions and 8 genes.

- D-Glucarate => H2O + 5-Dehydro-4-deoxy-D-glucarate in the cytosol. D-Glucarate hydro-lyase (EC 4.2.1.40), encoded by CP033092_2_1017 or CP033092_2_1018.
- 5-Dehydro-4-deoxy-D-glucarate <=> Pyruvate + Tartronate semialdehyde in the cytosol. 5-Dehydro-4-deoxy-D-glucarate tartronate-semialdehyde-lyase (EC 4.1.2.20), encoded by CP033092_2_1594 or CP033092_2_585.
- Pyruvate + Tartronate semialdehyde <=> 2-Dehydro-3-deoxy-D-glucarate in the cytosol. rxn02346 (EC 4.1.2.20), encoded by CP033092_2_1594 or CP033092_2_585.
- H+ + Tartronate semialdehyde + NADH => NAD + Glycerate in the cytosol. (R)-Glycerate:NAD+ oxidoreductase (EC 1.1.1.60), encoded by CP033092_2_3291 or CP033092_2_586.
- ATP + Glycerate => H+ + ADP + 2-Phospho-D-glycerate in the cytosol. ATP:(R)-glycerate 2-phosphotransferase (EC 2.7.1.165), encoded by CP033092_2_3287 or CP033092_2_587.
- H+ + Tartronate semialdehyde + NADPH => NADP + Glycerate in the cytosol. (R)-Glycerate:NADP+ oxidoreductase (EC 1.1.1.60), encoded by CP033092_2_3291 or CP033092_2_586.
- D-Glucarate => H2O + 2-Dehydro-3-deoxy-D-glucarate in the cytosol. D-glucarate hydro-lyase (EC 4.2.1.40), encoded by CP033092_2_1017 or CP033092_2_1018.

Genes: CP033092_2_3291, CP033092_2_586, CP033092_2_1017, CP033092_2_1018, CP033092_2_1594, CP033092_2_585, CP033092_2_3287, CP033092_2_587